Cardiolipin Biosynthesis CL(14:0/16:0/17:0/i-20:0) (SMP0199739, PW201432)

Organism: Homo sapiens
Category: Metabolite Pathway / Metabolic

Summary:
Cardiolipin (CL) is an important component of the inner mitochondrial membrane where it constitutes about 20% of the total lipid composition. It is essential for the optimal function of numerous enzymes that are involved in mitochondrial energy metabolism (Wikipedia). Cardiolipin biosynthesis occurs mainly in the mitochondria, but there also exists an alternative synthesis route for CDP-diacylglycerol that takes place in the endoplasmic reticulum. This second route may supplement this pathway. All membrane-localized enzymes are coloured dark green in the image. First, dihydroxyacetone phosphate (or glycerone phosphate) from glycolysis is used by the cytosolic enzyme glycerol-3-phosphate dehydrogenase [NAD(+)] to synthesize sn-glycerol 3-phosphate. Second, the mitochondrial outer membrane enzyme glycerol-3-phosphate acyltransferase esterifies an acyl-group to the sn-1 position of sn-glycerol 3-phosphate to form 1-acyl-sn-glycerol 3-phosphate (lysophosphatidic acid or LPA). Third, the enzyme 1-acyl-sn-glycerol-3-phosphate acyltransferase converts LPA into phosphatidic acid (PA or 1,2-diacyl-sn-glycerol 3-phosphate) by esterifying an acyl-group to the sn-2 position of the glycerol backbone. PA is then transferred to the inner mitochondrial membrane to continue cardiolipin synthesis. Fourth, magnesium-dependent phosphatidate cytidylyltransferase catalyzes the conversion of PA into CDP-diacylglycerol. Fifth, CDP-diacylglycerol--glycerol-3-phosphate 3-phosphatidyltransferase synthesizes phosphatidylglycerophosphate (PGP). Sixth, phosphatidylglycerophosphatase and protein-tyrosine phosphatase dephosphorylates PGP to form phosphatidylglycerol (PG). Last, cardiolipin synthase catalyzes the synthesis of cardiolipin by transferring a phosphatidyl group from a second CDP-diacylglycerol to PG. It requires a divalent metal cation cofactor.

References:
PMID 16678169, PMID 21173190, PMID 22409430, PMID 18238778, PMID 16460752, PMID 24549054, PMID 7772607, PMID 14702039, PMID 17974005